Pathway: Nicotinate and nicotinamide metabolism - Burkholderia sp. THE68
KEGG pathway burt00760
Organism: Burkholderia sp. THE68 (Prokaryotes > Bacteria > Betaproteobacteria > Burkholderia)
Derived from the reference map by orthology, which does not show that the pathway is active here.
Only part of this genome's gene assignments is listed here.
Class: Metabolism > Metabolism of cofactors and vitamins

NAD biosynthesis, aspartate => quinolinate => NAD (module M00115, complete in this genome)
Step 1: L-Aspartate => Iminoaspartate. L-Aspartate + Oxygen <=> Iminoaspartate + Hydrogen peroxide (R00481, EC 1.4.3.16). Catalysed by L-aspartate oxidase: nadB (BTHE68_05530). Alternatively: L-Aspartate + NAD+ <=> Iminoaspartate + NADH + H+ (R07410, EC 1.4.1.21). Catalysed by aspartate dehydrogenase: nadX (BTHE68_54520). Alternatively: L-Aspartate + NADP+ <=> Iminoaspartate + NADPH + H+ (R07407, EC 1.4.1.21). Catalysed by aspartate dehydrogenase: nadX.
Step 2: Iminoaspartate => Quinolinate. Quinolinate + 2 H2O + Orthophosphate <=> Iminoaspartate + Glycerone phosphate (R04292, EC 2.5.1.72). Catalysed by quinolinate synthase: nadA (BTHE68_05510).
Step 3: Quinolinate => Nicotinate D-ribonucleotide. Nicotinate D-ribonucleotide + Diphosphate + CO2 <=> Quinolinate + 5-Phospho-alpha-D-ribose 1-diphosphate (R03348, EC 2.4.2.19). Catalysed by nicotinate-nucleotide pyrophosphorylase (carboxylating): nadC (BTHE68_05520).
Step 4: Nicotinate D-ribonucleotide <=> Deamino-NAD+. ATP + Nicotinate D-ribonucleotide <=> Diphosphate + Deamino-NAD+ (R03005, EC 2.7.7.18). Catalysed by nicotinate-nucleotide adenylyltransferase: nadD (BTHE68_08390).
Step 5: Deamino-NAD+ => NAD+. ATP + Deamino-NAD+ + Ammonia <=> AMP + Diphosphate + NAD+ (R00189, EC 6.3.1.5). Catalysed by NAD+ synthase: nadE_2 (BTHE68_35490). Alternatively: ATP + Deamino-NAD+ + L-Glutamine + H2O <=> AMP + Diphosphate + NAD+ + L-Glutamate (R00257, EC 6.3.5.1). Catalysed by NAD+ synthase (glutamine-hydrolysing): nadE_1 (BTHE68_18970).

Further reactions
- Maleic acid <=> Fumarate (R01087, EC 5.2.1.1). Catalysed by maleate isomerase: maiA_1 (BTHE68_42500), maiA_2 (BTHE68_44270), BTHE68_52460, maiA_3 (BTHE68_70080), maiA_4 (BTHE68_72430).
- Nicotinate D-ribonucleotide <=> Nicotinate. Nicotinate D-ribonucleotide + Diphosphate + ADP + Orthophosphate <=> Nicotinate + 5-Phospho-alpha-D-ribose 1-diphosphate + ATP + H2O + H+ (R01724, EC 6.3.4.21). Catalysed by nicotinate phosphoribosyltransferase: pncB (BTHE68_18080).
- Nicotinate D-ribonucleotide => Nicotinate D-ribonucleoside. Nicotinate D-ribonucleotide + H2O <=> Nicotinate D-ribonucleoside + Orthophosphate (R03346, EC 3.1.3.5). Catalysed by 5'/3'-nucleotidase: surE_1 (BTHE68_14370), surE_2 (BTHE68_14920).
- Deamino-NAD+ => Nicotinate D-ribonucleotide. Deamino-NAD+ + H2O <=> AMP + Nicotinate D-ribonucleotide (R03004, EC 3.6.1.22). Catalysed by NAD+ diphosphatase: BTHE68_66130.
- NAD+ => Nicotinamide D-ribonucleotide. NAD+ + H2O <=> AMP + Nicotinamide D-ribonucleotide (R00103, EC 3.6.1.22). Catalysed by NAD+ diphosphatase: BTHE68_66130.
- Nicotinamide D-ribonucleotide <=> NAD+. ATP + Nicotinamide D-ribonucleotide <=> Diphosphate + NAD+ (R00137, EC 2.7.7.18). Catalysed by nicotinate-nucleotide adenylyltransferase: nadD.
- NAD+ => NADP+. ATP + NAD+ <=> ADP + NADP+ (R00104, EC 2.7.1.23). Catalysed by NAD+ kinase: nadK (BTHE68_03700).
- NAD+ => Nicotinamide. NAD+ + Histone N6-acetyl-L-lysine + H2O <=> Nicotinamide + Histone-L-lysine + O-Acetyl-ADP-ribose + H+ (R10633, EC 2.3.1.286). Catalysed by NAD-dependent protein deacetylase/lipoamidase: cobB_3 (BTHE68_70260).
- NAD+ => Nicotinamide. NAD+ + Protein N6-acetyl-L-lysine + H2O <=> Nicotinamide + Protein lysine + O-Acetyl-ADP-ribose + H+ (R10634, EC 2.3.1.286). Catalysed by NAD-dependent protein deacetylase/lipoamidase: cobB_3.
- NAD+ <=> NADP+. NADPH + NAD+ + H+ <=> NADP+ + NADH + H+ (R13176, EC 7.1.1.1). Catalysed by proton-translocating NAD(P)+ transhydrogenase subunit beta: pntB_1 (BTHE68_03310), pntB_2 (BTHE68_46100).
- Nicotinamide D-ribonucleotide => Nicotinamide-beta-riboside. Nicotinamide D-ribonucleotide + H2O <=> Nicotinamide-beta-riboside + Orthophosphate (R02323, EC 3.1.3.5). Catalysed by 5'/3'-nucleotidase: surE_1, surE_2.

Modules complete in this genome
- NAD biosynthesis, aspartate => quinolinate => NAD (M00115)
- Nicotinate degradation, nicotinate => fumarate (M00622)
